reductive acetyl coenzyme A pathway II (autotrophic methanogens) in an organism or community that the file does not name
Subsystem of MAG1 (Sahak212/metabolic_models), a genome-scale metabolic model of an organism or community that the file does not name. It holds 3 reactions and 3 genes.

1. Formylmethanofuran:5,6,7,8-tetrahydromethanopterin 5-formyltransferase (rxn02431_c0), EC 2.3.1.101
   H+ + Formylmethanofuran + H4MPT <-> Methanofuran + 5-Formyl-H4MPT  (cytosol)
   Genes: gnl_Prokka_MAG1_2_1020656_1021549
   KEGG R03390; MetaNetX MNXR108138

2. 5,10-Methenyltetrahydromethanopterin 10-hydrolase (decyclizing) (rxn02480_c0), EC 3.5.4.27
   H2O + 5,10-Methenyltetrahydromethanopterin <-> H+ + 5-Formyl-H4MPT  (cytosol)
   Genes: gnl_Prokka_MAG1_2_959145_958201
   KEGG R03464; MetaNetX MNXR108189

3. 5,10-Methylenetetrahydromethanopterin:coenzyme-F420 oxidoreductase (rxn03085_c0), EC 1.5.98.2
   5,10-Methylenetetrahydromethanopterin + Reduced coenzyme F420 <-> Coenzyme F420 + 5-Methyl-H4MPT  (cytosol)
   Genes: gnl_Prokka_MAG1_2_1231410_1230430
   KEGG R04464; MetaNetX MNXR108905